output_orthofinder_from_HS (PaulineGHG/aucomana): NAD salvage pathway I (PNC VI cycle)
Organism: an organism or community that the file does not name
5 reactions and 5 genes.

- NAD+ + H2O → AMP + β-nicotinamide D-ribonucleotide + 2 H+ in the cytosol. NADH pyrophosphatase, encoded by EC042_4363.
- nicotinamide + H2O → ammonium + nicotinate in the cytosol. pyrazinamidase/nicotinamidase, encoded by EC042_1934.
- nicotinate + ATP + 5-phospho-α-D-ribose 1-diphosphate + H2O → β-nicotinate D-ribonucleotide + diphosphate + ADP + phosphate in the cytosol. nicotinate phosphoribosyltransferase, encoded by EC042_1022.
- ATP + H+ + β-nicotinate D-ribonucleotide → nicotinate adenine dinucleotide + diphosphate in the cytosol. nicotinate (nicotinamide) nucleotide adenylyltransferase, encoded by EC042_0674.
- nicotinate adenine dinucleotide + ammonium + ATP → H+ + AMP + diphosphate + NAD+ in the cytosol. NAD+ synthetase, encoded by EC042_1905.

Genes: EC042_1905, EC042_4363, EC042_0674, EC042_1934, EC042_1022